bg11-EX_photon_e478.046-treatment_0h_30Context_Model (extrevaro/e-merlin): Intracellular source/sink
Organism: an organism or community that the file does not name
1 reaction.
The model file names no subsystems; reactions are grouped by the subsystem or pathway that their identifiers have in BiGG, VMH, KEGG or MetaCyc, so a group may be only a fragment of its pathway.

Boundary reactions, cytosol, both ways: N1-(alpha-D-ribosyl)-5,6-dimethylbenzimidazole.